Psychrobacter_cryohalolentis_S28_bc23_testmultiplegenomes (TheMEMOLab/SalmonMicrobialGenomeAtlas_SMGA): Glutathione metabolism
Organism: Psychrobacter cryohalolentis
6 reactions and 8 genes.
The model file names no subsystems; reactions are grouped by the subsystem or pathway that their identifiers have in BiGG, VMH, KEGG or MetaCyc, so a group may be only a fragment of its pathway.

1. glutathione NADP plus oxidoreductase (R_rxn00086), EC 1.6.4.2, 1.8.1.7
   Nicotinamide adenine dinucleotide phosphate + 2 Reduced glutathione → H+ + Nicotinamide adenine dinucleotide phosphate - reduced + Oxidized glutathione  (cytosol)
   Genes: Psychrobacter_cryohalolentis_S28_bc23__testmultiplegenomes.RAST.CDS.2132

2. glutathione hydrogen peroxide oxidoreductase (R_rxn00205), EC 1.11.1.9
   Hydrogen peroxide + 2 Reduced glutathione → 2 H2O + Oxidized glutathione  (cytosol)
   Genes: Psychrobacter_cryohalolentis_S28_bc23__testmultiplegenomes.RAST.CDS.761

3. glutathione gamma glutamylaminopeptidase (R_rxn00350), EC 2.3.2.2, 3.4.19.13
   H2O + Reduced glutathione ⇌ L-Glutamate + Cys Gly  (cytosol)
   Genes: Psychrobacter_cryohalolentis_S28_bc23__testmultiplegenomes.RAST.CDS.1342

4. L cysteinylglycine dipeptidase (R_rxn00650), EC 3.4.11.1, 3.4.11.2, 3.4.11.23
   H2O + Cys Gly ⇌ Glycine + L-Cysteine  (cytosol)
   Genes: Psychrobacter_cryohalolentis_S28_bc23__testmultiplegenomes.RAST.CDS.484 or Psychrobacter_cryohalolentis_S28_bc23__testmultiplegenomes.RAST.CDS.1633 or Psychrobacter_cryohalolentis_S28_bc23__testmultiplegenomes.RAST.CDS.52

5. L glutamate L cysteine gamma ligase ADP forming (R_rxn00646), EC 6.3.2.2
   ATP + L-Glutamate + L-Cysteine → H+ + ADP + Phosphate + Gamma-L-Glutamyl-L-cysteine  (cytosol)
   Genes: Psychrobacter_cryohalolentis_S28_bc23__testmultiplegenomes.RAST.CDS.44

6. gamma L glutamyl L cysteine glycine ligase ADP forming (R_rxn00351), EC 6.3.2.3
   ATP + Glycine + Gamma-L-Glutamyl-L-cysteine → H+ + ADP + Phosphate + Reduced glutathione  (cytosol)
   Genes: Psychrobacter_cryohalolentis_S28_bc23__testmultiplegenomes.RAST.CDS.2202